Glyoxylate and dicarboxylate metabolism in Clostridium pasteurianum BC1
Subsystem of Clostridium_pasteurianum_BC1_SEED_model (Waschina/gapseqEval), a genome-scale metabolic model of Clostridium pasteurianum BC1. It holds 14 reactions and 16 genes.
The model file names no subsystems; reactions are grouped by the subsystem or pathway that their identifiers have in BiGG, VMH, KEGG or MetaCyc, so a group may be only a fragment of its pathway.

- (R)-3-Hydroxybutanoyl-CoA <-> H2O + Crotonyl-CoA in the cytosol_0. (3R)-3-Hydroxybutanoyl-CoA hydro-lyase (EC 4.2.1.55), encoded by fig|86416.3.peg.1417.
- H2O + DMF <-> Formate + (CH3)2NH in the cytosol_0. N,N-Dimethylformamide amidohydrolase (EC 3.5.1.56), encoded by fig|86416.3.peg.1044.
- NAD + Glycerate <-> NADH + H+ + Tartronate semialdehyde in the cytosol_0. Glycerate NAD plus oxidoreductase (EC 1.1.1.60), encoded by fig|86416.3.peg.2342 or fig|86416.3.peg.2342.
- NADP + Glycerate <-> NADPH + H+ + Tartronate semialdehyde in the cytosol_0. Glycerate NADP plus oxidoreductase (EC 1.1.1.60), encoded by fig|86416.3.peg.2342 or fig|86416.3.peg.2342.
- Tartrate -> H2O + Oxaloacetate in the cytosol_0. R tartrate hydro lyase oxaloacetate forming (EC 4.2.1.32), encoded by fig|86416.3.peg.4480 or fig|86416.3.peg.4481.
- ATP + CoA + Oxalate <-> PPi + AMP + Oxalyl-CoA in the cytosol_0. Oxalate:CoA ligase (AMP-forming) (EC 6.2.1.8), encoded by fig|86416.3.peg.1205.
- NAD + Glycine + Tetrahydrofolate <-> NADH + CO2 + NH3 + 5-10-Methylenetetrahydrofolate in the cytosol_0. glycine synthase (EC 1.4.4.2, 1.8.1.4, 2.1.2.10), encoded by fig|86416.3.peg.2026.
- 4-Hydroxy-2-oxoglutarate <-> Pyruvate + Glyoxalate in the cytosol_0. 4 hydroxy 2 oxoglutarate glyoxylate lyase pyruvate forming (EC 4.1.3.16, 4.1.3.42), encoded by (fig|86416.3.peg.4865 and fig|86416.3.peg.4865) or fig|86416.3.peg.4865.
- NADP + Glycolate <-> NADPH + Glyoxalate + H+ in the cytosol_0. Glycolate:NADP+ oxidoreductase (EC 1.1.1.26, 1.1.1.79), encoded by fig|86416.3.peg.4666 and fig|86416.3.peg.4666.
- NAD + Glycolate <-> NADH + Glyoxalate + H+ in the cytosol_0. Glycolate:NAD+ oxidoreductase (EC 1.1.1.26, 1.1.1.29, 1.1.99.14), encoded by (fig|86416.3.peg.4666 and fig|86416.3.peg.4666) or fig|86416.3.peg.4666.
- CO2 + 2-Hydroxy-3-oxoadipate <-> 2-Oxoglutarate + Glyoxalate + H+ in the cytosol_0. 2 oxoglutarate glyoxylate succinaldehydetransferase decarboxylating (EC 2.2.1.5), encoded by fig|86416.3.peg.1945.
- H2O + 2-Phosphoglycolate -> Phosphate + Glycolate in the cytosol_0. 2-Phosphoglycolate phosphohydrolase (EC 3.1.3.18), encoded by fig|86416.3.peg.396 or fig|86416.3.peg.2350.
- O2 + Glycolate -> H2O2 + Glyoxalate in the cytosol_0. Glycolate oxygen 2 oxidoreductase (EC 1.1.3.15), encoded by unknown gene and (fig|86416.3.peg.3662 or fig|86416.3.peg.3343).
- H+ + Hydroxypyruvate <-> CO2 + Glycolaldehyde in the cytosol_0. hydroxypyruvate carboxy lyase glycolaldehyde forming (EC 4.1.1.40), encoded by fig|86416.3.peg.2697 or fig|86416.3.peg.3873.